One subsystem of Path2Models BMID000000141513, a genome-scale metabolic model of Thermomonospora curvata (strain ATCC 19995 / DSM 43183 / JCM 3096 / NCIMB 10081): 28 reactions and 46 genes.
The model assigns no subsystems; reactions are grouped by the KEGG pathway of their KEGG reaction, so a group may be only a fragment of its pathway. Arrows are two-way because the pipeline did not curate directions.

reaction | equation | compartment | EC | gene rule | PMID
2-Hydroxy-6-oxonona-2,4-diene-1,9-dioate succinylhydrolase | H2O + 2-Hydroxy-6-oxonona-2,4-diene-1,9-dioate ⇌ H(+) + succinate(2-) + 2-Hydroxy-2,4-pentadienoate | intracellular | 3.7.1.- | Tcur_3522 | -
R06789 | H2O + 2-hydroxy-6-ketononatrienedioate ⇌ H(+) + fumarate(2-) + 2-Hydroxy-2,4-pentadienoate | intracellular | 3.7.1.-, 3.7.1.14 | Tcur_3522 | -
R02601 | H2O + 2-Hydroxy-2,4-pentadienoate ⇌ 4-hydroxy-2-oxopentanoate | intracellular | 4.2.1.-, 4.2.1.80 | MetaCyc_GHHD_543_MONOMER or MetaCyc_GHHD_3531_MONOMER | -
4-hydroxy-2-oxopentanoate pyruvate-lyase (acetaldehyde-forming) | pyruvate + acetaldehyde ⇌ 4-hydroxy-2-oxopentanoate | intracellular | 4.1.3.39 | Tcur_0536 or Tcur_3470 or MetaCyc_GHHD_545_MONOMER or MetaCyc_GHHD_3529_MONOMER | -
L-Phenylalanine:2-oxoglutarate aminotransferase | 2-oxoglutarate + L-phenylalanine ⇌ keto-phenylpyruvate + L-glutamate | intracellular | 2.6.1.1, 2.6.1.24, 2.6.1.42, 2.6.1.5, 2.6.1.57, 2.6.1.58, 2.6.1.60, 2.6.1.7, 2.6.1.9 | Tcur_0190 or Tcur_1321 or Tcur_2896 or Tcur_2617 | -
Phenylpyruvate:oxygen oxidoreductase (hydroxylating,decarboxylating) | CO(2) + (2-hydroxyphenyl)acetate ⇌ keto-phenylpyruvate + dioxygen | intracellular | 1.13.11.27 | Tcur_1062 or MetaCyc_GHHD_1082_MONOMER | -
(2E)-3-(3-hydroxyphenyl)prop-2-enoate,NADH:oxygen oxidoreductase (2-hydroxylating) | H(+) + NADH(2-) + 3-coumarate + dioxygen ⇌ 2,3-dihydroxy-trans-cinnamate + H2O + NAD(+) | intracellular | 1.14.13.127 | Tcur_0725 | -
Phenylethylalcohol:NAD+ oxidoreductase | H(+) + NADH(2-) + phenylacetaldehyde ⇌ 2-phenylethanol + NAD(+) | intracellular | 1.1.1.1, 1.1.1.90 | Tcur_1032 | -
trans-cinnamate,NADH:oxygen oxidoreductase (2,3-hydroxylating) | H(+) + NADH(2-) + dioxygen + (2E)-3-phenylprop-2-enoate ⇌ (2E)-3-(cis-5,6-dihydroxycyclohexa-1,3-dien-1-yl)prop-2-enoate + NAD(+) | intracellular | 1.14.12.19 | Tcur_2226 | -
3-(3-hydroxyphenyl)propanoate,NADH:oxygen oxidoreductase (2-hydroxylating) | H2O + NAD(+) + 3-(2,3-dihydroxyphenyl)propanoate ⇌ H(+) + NADH(2-) + 3-(3-hydroxyphenyl)propanoate + dioxygen | intracellular | 1.14.13.127 | Tcur_0725 | -
3-phenylpropanoate,NADH:oxygen oxidoreductase (2,3-hydroxylating) | H(+) + NADH(2-) + 3-phenylpropionate + dioxygen ⇌ 3-(cis-5,6-dihydroxycyclohexa-1,3-dienyl)propanoate + NAD(+) | intracellular | 1.14.12.19 | Tcur_2226 | -
(S)-3-hydroxyacyl-CoA:NAD+ oxidoreductase | H(+) + NADH(2-) + 3-oxoadipyl-CoA(5-) ⇌ 3-hydroxyadipyl-CoA + NAD(+) | intracellular | 1.1.1.157, 1.1.1.35 | Tcur_3900 or MetaCyc_GHHD_1796_MONOMER | -
(3S)-3-hydroxyacyl-CoA hydro-lyase | H2O + 2,3-didehydroadipoyl-CoA ⇌ 3-hydroxyadipyl-CoA | intracellular | 4.2.1.17 | Tcur_0577 or Tcur_2372 or Tcur_2497 or Tcur_3985 or Tcur_4614 or Tcur_4618 | -
acetaldehyde:NAD+ oxidoreductase (CoA-acetylating) | H(+) + NADH(2-) + acetyl-CoA(4-) ⇌ CoA + acetaldehyde + NAD(+) | intracellular | 1.2.1.10 | Tcur_0535 or Tcur_3471 or MetaCyc_GHHD_334_MONOMER or MetaCyc_GHHD_867_MONOMER or MetaCyc_GHHD_868_MONOMER or MetaCyc_GHHD_1383_MONOMER or MetaCyc_GHHD_2627_MONOMER or MetaCyc_GHHD_3453_MONOMER or MetaCyc_GHHD_3972_MONOMER or MetaCyc_GHHD_4315_MONOMER or MetaCyc_GHHD_544_MONOMER or MetaCyc_GHHD_3530_MONOMER | -
L-phenylalanine:NAD+ oxidoreductase (deaminating) | H2O + NAD(+) + L-phenylalanine ⇌ H(+) + NADH(2-) + NH4(+) + keto-phenylpyruvate | intracellular | 1.4.1.20, 1.4.1.9 | Tcur_0190 or Tcur_1321 or Tcur_2617 or Tcur_2896 | -
Phenethylamine:oxygen oxidoreductase (deaminating) | H2O + dioxygen + phenylethylamine ⇌ NH4(+) + hydrogen peroxide + phenylacetaldehyde | intracellular | 1.4.3.21, 1.4.3.22, 1.4.3.4, 1.4.3.6 | Tcur_3201 | -
2-phenylacetamide amidohydrolase | H(+) + H2O + 2-phenylacetamide ⇌ H(+) + NH4(+) + phenylacetate | intracellular | 3.5.1.4 | Tcur_1346 or Tcur_1781 or Tcur_3358 | -
L-Phenylalanine:oxygen oxidoreductase (deaminating) | H2O + dioxygen + L-phenylalanine ⇌ NH4(+) + keto-phenylpyruvate + hydrogen peroxide | intracellular | 1.4.3.2 | Tcur_0190 or Tcur_1321 or Tcur_2617 or Tcur_2896 | -
L-phenylalanine:pyruvate aminotransferase | pyruvate + L-phenylalanine ⇌ keto-phenylpyruvate + L-alanine zwitterion | intracellular | 2.6.1.58 | Tcur_0190 or Tcur_1321 or Tcur_2617 or Tcur_2896 | -
Phenylacetate:CoA ligase | diphosphate(3-) + AMP + phenylacetyl-CoA(4-) ⇌ CoA + ATP + phenylacetate | intracellular | 6.2.1.-, 6.2.1.30 | - | -
L-Phenylalanine,tetrahydrobiopterin:oxygen oxidoreductase (4-hydroxylating) | 5,6,7,8-tetrahydrobiopterin + dioxygen + L-phenylalanine ⇌ H2O + D-erythro-7,8-dihydrobiopterin + L-tyrosine zwitterion | intracellular | 1.14.16.1 | Tcur_3717 | -
L-Phenylalanine:oxygen 2-oxidoreductase (decarboxylating) | dioxygen + L-phenylalanine ⇌ CO(2) + 2-phenylacetamide | intracellular | 1.11.1.21, 1.11.1.7 | Tcur_1936 | -
phenylacetyl-CoA:oxygen oxidoreductase (1,2-epoxidizing) | H2O + 2-(1,2-epoxy-1,2-dihydrophenyl)acetyl-CoA + NADP(+) ⇌ H(+) + dioxygen + phenylacetyl-CoA(4-) + NADPH | intracellular | 1.14.13.149 | MetaCyc_GHHD_3579_MONOMER | -
2-(1,2-epoxy-1,2-dihydrophenyl)acetyl-CoA isomerase | oxepin-CoA ⇌ 2-(1,2-epoxy-1,2-dihydrophenyl)acetyl-CoA | intracellular | 5.3.3.18 | Tcur_2697 or MetaCyc_GHHD_2750_MONOMER | -
Succinyl-CoA:acetyl-CoA C-acyltransferase | CoA + 3-oxoadipyl-CoA(5-) ⇌ acetyl-CoA(4-) + succinyl-CoA(5-) | intracellular | 2.3.1.-, 2.3.1.16, 2.3.1.174 | Tcur_1760 | -
R09839 | CoA + 3-oxo-5,6-dehydrosuberyl-CoA ⇌ acetyl-CoA(4-) + 2,3-didehydroadipoyl-CoA | intracellular | - | Tcur_2697 | -
2-oxepin-2(3H)-ylideneacetyl-CoA hydrolyase | H2O + oxepin-CoA ⇌ 3-oxo-5,6-dehydrosuberyl-CoA semialdehyde | intracellular | 3.7.1.16 | - | -
3-oxo-5,6-dehydrosuberyl-CoA semialdehyde:NADP+ oxidoreductase | H2O + 3-oxo-5,6-dehydrosuberyl-CoA semialdehyde + NADP(+) ⇌ 2 H(+) + 3-oxo-5,6-dehydrosuberyl-CoA + NADPH | intracellular | 1.17.1.7 | - | -

Subsystem: Phenylalanine metabolism